AGORA2 Helicobacter pylori NQ1671: Pentose phosphate pathway
Organism: Helicobacter pylori NQ1671
20 reactions and 18 genes.
Reactions are grouped by the subsystem they have in other AGORA2 strains.

reaction | equation | compartment | EC | gene rule | PMID
ARABI: arabinose isomerase | D-Arabinose <-> D-ribulose | cytoplasm | 5.3.1.3 | - | -
RBK_Dr: D-ribulokinase (reversible) | ATP + D-ribulose <-> ADP + H+ + D-ribulose 5-phosphate(2-) | cytoplasm | 2.7.1.16, 2.7.1.47 | WP_000733660.1 or HPNQ1671_RS06900 | -
RPE: Ribulose 5-Phosphate 3-Epimerase | D-ribulose 5-phosphate(2-) <-> D-xylulose 5-phosphate(2-) | cytoplasm | 5.1.3.1 | HPNQ1671_RS01300 or WP_000861496.1 | -
TDPGAT: D-xylulose-5-phosphate:thiamin diphosphate glycolaldehydetransferase | H+ + Thiamine diphosphate + D-xylulose 5-phosphate(2-) <-> alpha,beta-Dihydroxyethyl-ThDP + Glyceraldehyde 3-phosphate | cytoplasm | - | WP_001993498.1 | -
TALA: Transaldolase | Glyceraldehyde 3-phosphate + Sedoheptulose 7-phosphate <-> D-Erythrose 4-phosphate + D-Fructose 6-phosphate | cytoplasm | 2.2.1.2 | 981220.3.188_41.peg | -
FBA3: Sedoheptulose 1,7-bisphosphate D-glyceraldehyde-3-phosphate-lyase | Sedoheptulose 1,7-bisphosphate <-> Dihydroxyacetone phosphate + D-Erythrose 4-phosphate | cytoplasm | 4.1.2.13 | HPNQ1671_RS08130 | -
TKT2: Transketolase | D-Erythrose 4-phosphate + D-xylulose 5-phosphate(2-) <-> D-Fructose 6-phosphate + Glyceraldehyde 3-phosphate | cytoplasm | 2.2.1.1 | 981220.3.530_42.peg | -
TKT1: Transketolase | alpha-D-Ribose 5-phosphate + D-xylulose 5-phosphate(2-) <-> Glyceraldehyde 3-phosphate + Sedoheptulose 7-phosphate | cytoplasm | 2.2.1.1 | 981220.3.530_42.peg | -
RPI: Ribose-5-Phosphate Isomerase | alpha-D-Ribose 5-phosphate <-> D-ribulose 5-phosphate(2-) | cytoplasm | 5.3.1.6 | 981220.3.726_40.peg | -
G6PBDH: beta-D-Glucose-6-phosphateNADP+ 1-oxoreductase | beta-D-glucose 6-phosphate + NADP+ <-> 6-phospho-D-glucono-1,5-lactone + H+ + NADPH | cytoplasm | 1.1.1.49 | 981220.3.26_46.peg | -
G6PDH2r: Glucose 6-Phosphate Dehydrogenase | D-Glucose 6-phosphate + NADP+ <-> 6-phospho-D-glucono-1,5-lactone + H+ + NADPH | cytoplasm | 1.1.1.363, 1.1.1.49 | 981220.3.26_46.peg | -
PGL: 6-Phosphogluconolactonase | 6-phospho-D-glucono-1,5-lactone + H2O -> 6-Phospho-D-gluconate + H+ | cytoplasm | 3.1.1.31 | 981220.3.27_31.peg | -
EDD: 6-phosphogluconate dehydratase | 6-Phospho-D-gluconate -> 2-Dehydro-3-deoxy-D-gluconate 6-phosphate + H2O | cytoplasm | 4.2.1.12 | 981220.3.25_2.peg | -
EDA: 2-dehydro-3-deoxy-phosphogluconate aldolase | 2-Dehydro-3-deoxy-D-gluconate 6-phosphate -> Glyceraldehyde 3-phosphate + Pyruvate | cytoplasm | 4.1.2.14 | - | -
GLCDepp: Glucose dehydrogenase (ubiquinone-8 as acceptor), periplasmatic | D-glucose [periplasm] + H2O [periplasm] + Ubiquinone-8 [cytoplasm] -> D-gluconate [periplasm] + H+ [periplasm] + Ubiquinol-8 [cytoplasm] | several | - | - | -
GNK: gluconokinase | ATP + D-gluconate -> 6-Phospho-D-gluconate + ADP + H+ | cytoplasm | 2.7.1.12 | - | -
HMR_9800: ATP:Sedoheptulose 1-Phosphotransferase | Sedoheptulose + ATP <-> Sedoheptulose 1-phosphate + ADP + H+ | cytoplasm | 2.7.1.3 | WP_033607773.1 or WP_025446915.1 | -
PPM: Phosphopentomutase | alpha-D-Ribose 1-phosphate <-> alpha-D-Ribose 5-phosphate | cytoplasm | 5.4.2.-, 5.4.2.2, 5.4.2.7 | WP_001172145.1 or HPNQ1671_RS00375 | -
PRPPS: Phosphoribosylpyrophosphate Synthetase | ATP + alpha-D-Ribose 5-phosphate <-> AMP + H+ + 5-Phospho-alpha-D-ribose 1-diphosphate | cytoplasm | 2.7.6.1 | WP_001892304.1 or HPNQ1671_RS06055 | -
r0570: 2-Deoxy-D-Ribose 1-Phosphate 1, 5-Phosphomutase Ec:5.4.2.7 | 2-Deoxy-D-ribose 1-phosphate <-> 2-deoxy-D-ribose 5-phosphate(2-) | cytoplasm | 5.4.2.7 | WP_001172145.1 or HPNQ1671_RS00375 | -

Genes: 981220.3.25_2.peg, HPNQ1671_RS08130, 981220.3.26_46.peg, WP_033607773.1, WP_025446915.1, 981220.3.27_31.peg, WP_001172145.1, HPNQ1671_RS00375, WP_001892304.1, HPNQ1671_RS06055, WP_000733660.1, HPNQ1671_RS06900, HPNQ1671_RS01300, WP_000861496.1, 981220.3.726_40.peg, 981220.3.188_41.peg, WP_001993498.1, 981220.3.530_42.peg